Path2Models BMID000000140218: One carbon pool by folate
Organism: Pseudomonas stutzeri (strain ATCC 17588 / DSM 5190 / CCUG 11256 / JCM 5965 / LMG 11199 / NCIMB 11358 / Stanier 221)
25 reactions and 15 genes.
The model assigns no subsystems; reactions are grouped by the KEGG pathway of their KEGG reaction, so a group may be only a fragment of its pathway. Arrows are two-way because the pipeline did not curate directions.

reaction | equation | compartment | EC | gene rule | PMID
5,10-Methylenetetrahydrofolate:dUMP C-methyltransferase | (6R)-5,10-methylenetetrahydrofolate + dUMP ⇌ dTMP + dihydrofolate(2-) | intracellular | 2.1.1.45 | PSTAB_0445 | -
5,6,7,8-tetrahydrofolate:NAD+ oxidoreductase | H(+) + NADH(2-) + dihydrofolate(2-) ⇌ (6S)-5,6,7,8-tetrahydrofolate + NAD(+) | intracellular | 1.5.1.3 | PSTAB_1040 or PSTAB_3977 | -
dihydrofolate:NAD+ oxidoreductase | H(+) + NADH(2-) + folate ⇌ dihydrofolate(2-) + NAD(+) | intracellular | 1.5.1.3 | PSTAB_3977 | -
5,6,7,8-tetrahydrofolate:NADP+ oxidoreductase | H(+) + dihydrofolate(2-) + NADPH ⇌ NADP(+) + (6S)-5,6,7,8-tetrahydrofolate | intracellular | 1.5.1.3 | PSTAB_1040 or PSTAB_3977 | -
dihydrofolate:NADP+ oxidoreductase | H(+) + NADPH + folate ⇌ dihydrofolate(2-) + NADP(+) | intracellular | 1.5.1.3 | PSTAB_3977 | -
5-methyltetrahydrofolate:NADP+ oxidoreductase | H(+) + (6R)-5,10-methylenetetrahydrofolate + NADPH ⇌ 5-methyltetrahydrofolate(2-) + NADP(+) | intracellular | 1.5.1.20, 1.7.99.5 | PSTAB_3897 | -
5-Methyltetrahydrofolate:L-homocysteine S-methyltransferase | L-methionine zwitterion + (6S)-5,6,7,8-tetrahydrofolate ⇌ homocysteine zwitterion + 5-methyltetrahydrofolate(2-) | intracellular | 2.1.1.13, 2.1.1.14 | PSTAB_2106 or PSTAB_2875 | -
5-methyltetrahydrofolate:NAD+ oxidoreductase | H(+) + NADH(2-) + (6R)-5,10-methylenetetrahydrofolate ⇌ 5-methyltetrahydrofolate(2-) + NAD(+) | intracellular | 1.5.1.20 | PSTAB_3897 | -
5-methyltetrahydrofolate:ferredoxin oxidoreductase | 2 H(+) + 2 reduced ferredoxin + (6R)-5,10-methylenetetrahydrofolate ⇌ 2 oxidized ferredoxin + 5-methyltetrahydrofolate(2-) | intracellular | 1.5.7.1 | PSTAB_3897 | -
5,6,7,8-tetrahydrofolate:NAD+ oxidoreductase | 2 H(+) + 2 NADH(2-) + folate ⇌ (6S)-5,6,7,8-tetrahydrofolate + 2 NAD(+) | intracellular | 1.5.1.3 | PSTAB_3977 | -
5,10-methylenetetrahydrofolate:NAD+ oxidoreductase | (6R)-5,10-methylenetetrahydrofolate + NAD(+) ⇌ NADH(2-) + (6R)-5,10-methenyltetrahydrofolate | intracellular | 1.5.1.15, 1.5.1.5 | PSTAB_1955 | -
R04326 | H2O + N(1)-(5-phospho-D-ribosyl)glycinamide(1-) + (6R)-5,10-methenyltetrahydrofolate ⇌ 2 H(+) + N(2)-formyl-N(1)-(5-phospho-D-ribosyl)glycinamide(2-) + (6S)-5,6,7,8-tetrahydrofolate | intracellular | 2.1.2.2 | PSTAB_1094 or PSTAB_2855 | -
10-Formyltetrahydrofolate:5'-phosphoribosylglycinamide formyltransferase | H(+) + N(2)-formyl-N(1)-(5-phospho-D-ribosyl)glycinamide(2-) + (6S)-5,6,7,8-tetrahydrofolate ⇌ 10-formyltetrahydrofolate(2-) + N(1)-(5-phospho-D-ribosyl)glycinamide(1-) | intracellular | 2.1.2.2 | PSTAB_1094 or PSTAB_2855 or PSTAB_3326 | -
10-Formyltetrahydrofolate:5'-phosphoribosyl-5-amino-4-imidazolecarboxamide formyltransferase | 10-formyltetrahydrofolate(2-) + 5-amino-1-(5-phospho-D-ribosyl)imidazole-4-carboxamide(2-) ⇌ 5-formamido-1-(5-phospho-D-ribosyl)imidazole-4-carboxamide(2-) + (6S)-5,6,7,8-tetrahydrofolate | intracellular | 2.1.2.3 | PSTAB_3326 or PSTAB_1094 or PSTAB_2855 | -
5,10-Methylenetetrahydrofolate:glycine hydroxymethyltransferase | (6R)-5,10-methylenetetrahydrofolate + H2O + glycine ⇌ L-serine + (6S)-5,6,7,8-tetrahydrofolate | intracellular | 2.1.2.1 | PSTAB_0835 or PSTAB_4029 | -
S-aminomethyldihydrolipoylprotein:(6S)-tetrahydrofolate aminomethyltransferase (ammonia-forming) | NH4(+) + dihydrolipoylprotein + (6R)-5,10-methylenetetrahydrofolate ⇌ (6S)-5,6,7,8-tetrahydrofolate + S(8)-aminomethyldihydrolipoylprotein | intracellular | 2.1.2.10 | PSTAB_4029 or PSTAB_0835 | -
10-Formyltetrahydrofolate amidohydrolase | H2O + 10-formyltetrahydrofolate(2-) ⇌ H(+) + formate + (6S)-5,6,7,8-tetrahydrofolate | intracellular | 3.5.1.10 | PSTAB_1066 | -
Formate:tetrahydrofolate ligase (ADP-forming) | ATP + formate + (6S)-5,6,7,8-tetrahydrofolate ⇌ 10-formyltetrahydrofolate(2-) + ADP + phosphate | intracellular | 3.5.4.9, 6.3.4.3 | PSTAB_1094 or PSTAB_2855 or PSTAB_3326 | -
5,10-Methenyltetrahydrofolate 5-hydrolase (decyclizing) | H2O + (6R)-5,10-methenyltetrahydrofolate ⇌ H(+) + 10-formyltetrahydrofolate(2-) | intracellular | 3.5.4.9, 6.3.4.3 | PSTAB_1955 | -
10-Formyltetrahydrofolate:L-methionyl-tRNA N-formyltransferase | (6S)-5,6,7,8-tetrahydrofolate + N-formylmethionyl-tRNA(fMet) ⇌ 10-formyltetrahydrofolate(2-) + Met-tRNA(Met) | intracellular | 2.1.2.9 | PSTAB_0027 | -
5,6,7,8-tetrahydrofolate:NADP+ oxidoreductase | 2 H(+) + 2 NADPH + folate ⇌ 2 NADP(+) + (6S)-5,6,7,8-tetrahydrofolate | intracellular | 1.5.1.3 | PSTAB_3977 | -
5,10-methylenetetrahydrofolate:NADP+ oxidoreductase | (6R)-5,10-methylenetetrahydrofolate + NADP(+) ⇌ (6R)-5,10-methenyltetrahydrofolate + NADPH | intracellular | 1.5.1.5 | PSTAB_1955 | -
5-Formyltetrahydrofolate cyclo-ligase (ADP-forming) | H(+) + ATP + 5-Formyltetrahydrofolate ⇌ H(+) + (6R)-5,10-methenyltetrahydrofolate + ADP + phosphate | intracellular | 6.3.3.2 | PSTAB_4039 | -
S-Aminomethyldihydrolipoylprotein:(6S)-tetrahydrofolate aminomethyltransferase (ammonia-forming) | H2O + (6R)-5,10-methenyltetrahydrofolate ⇌ H(+) + 5-Formyltetrahydrofolate | intracellular | 2.1.2.10 | PSTAB_4029 | -
5,10-Methylenetetrahydrofolate:D-alanine 2-hydroxymethyltransferase | D-alanine zwitterion + (6R)-5,10-methylenetetrahydrofolate + H2O ⇌ 2-methylserine zwitterion + (6S)-5,6,7,8-tetrahydrofolate | intracellular | 2.1.2.7 | PSTAB_0835 or PSTAB_4029 | -

Genes: PSTAB_1094, PSTAB_2855, PSTAB_3326, PSTAB_0445, PSTAB_0835, PSTAB_4029, PSTAB_2106, PSTAB_2875, PSTAB_1066, PSTAB_1040, PSTAB_3977, PSTAB_3897, PSTAB_1955, PSTAB_4039, PSTAB_0027